L-leucine degradation V (oxidative Stickland reaction) in an organism or community that the file does not name
Subsystem of GCA_014931415.1 (dienerlab/2026_strain_course), a genome-scale metabolic model of an organism or community that the file does not name. It holds 3 reactions and 2 genes.

1. L-Leucine:2-oxoglutarate aminotransferase (rxn00806_c0), EC 2.6.1.42
   2-Oxoglutarate + L-Leucine ⇌ L-Glutamate + 4MOP  (cytosol)
   Genes: CP063121_1_1426 or CP063121_1_1680

2. L-Valine:2-oxoglutarate aminotransferase (rxn00903_c0), EC 2.6.1.42
   2-Oxoglutarate + L-Valine ⇌ L-Glutamate + 3-Methyl-2-oxobutanoate  (cytosol)
   Genes: CP063121_1_1426 or CP063121_1_1680

3. L-Isoleucine:2-oxoglutarate aminotransferase (rxn01575_c0), EC 2.6.1.42
   2-Oxoglutarate + L-Isoleucine ⇌ L-Glutamate + 3MOP  (cytosol)
   Genes: CP063121_1_1426 or CP063121_1_1680